One subsystem of Pseudomonas fluorescens PfO-1 (ModelSEED/ProjectNotebooks), a genome-scale metabolic model of Pseudomonas fluorescens: 13 reactions and 12 genes.
The model file names no subsystems; reactions are grouped by the subsystem or pathway that their identifiers have in BiGG, VMH, KEGG or MetaCyc, so a group may be only a fragment of its pathway.

reaction | equation | compartment | EC | gene rule | PMID
GTP 7,8-8,9-dihydrolase | H2O + GTP → Formamidopyrimidine nucleoside triphosphate | cytosol | 3.5.4.16 | peg_4775 or peg_1816 or peg_948 | -
Formamidopyrimidine nucleoside triphosphate 7,8-8,9-dihydrolase | Formamidopyrimidine nucleoside triphosphate + H2O ⇌ 2,5-Diaminopyrimidine nucleoside triphosphate + H+ + Formate | cytosol | 3.5.4.16 | peg_4775 or peg_1816 or peg_948 | -
GTP 7,8-8,9-dihydrolase | 2,5-Diaminopyrimidine nucleoside triphosphate ⇌ 2,5-Diamino-6-(5'-triphosphoryl-3',4'-trihydroxy-2'-oxopentyl)- amino-4-oxopyrimidine | cytosol | 3.5.4.16 | peg_4775 or peg_1816 or peg_948 | -
2-Amino-4-hydroxy-6-(erythro-1,2,3-trihydroxypropyl) | 2,5-Diamino-6-(5'-triphosphoryl-3',4'-trihydroxy-2'-oxopentyl)- amino-4-oxopyrimidine → H2O + 7,8-Dihydroneopterin 3'-triphosphate | cytosol | 3.5.4.16 | peg_4775 or peg_1816 or peg_948 | -
2-Amino-4-hydroxy-6-(erythro-1,2,3-trihydroxypropyl) | 3 H2O + 7,8-Dihydroneopterin 3'-triphosphate → 3 H+ + Dihydroneopterin + 3 Phosphate | cytosol | 3.1.3.1 | GAP | -
2-Amino-4-hydroxy-6-(D-erythro-1,2,3-trihydroxypropyl)-7,8- | Dihydroneopterin ⇌ Glycolaldehyde + 6-hydroxymethyl dihydropterin | cytosol | 4.1.2.25 | peg_4268 | -
ATP:2-amino-4-hydroxy-6-hydroxymethyl-7,8-dihydropteridine | 6-hydroxymethyl dihydropterin + ATP ⇌ 2-Amino-4-hydroxy-6-hydroxymethyl-7-8-dihydropteridinediphosphate + AMP | cytosol | 2.7.6.3 | peg_4267 or peg_4740 | -
2-Amino-4-hydroxy-6-hydroxymethyl-7,8-dihydropteridine- | 2-Amino-4-hydroxy-6-hydroxymethyl-7-8-dihydropteridinediphosphate + ABEE → PPi + Dihydropteroate | cytosol | 2.5.1.15 | peg_830 | -
7,8-dihydropteroate:L-glutamate ligase (ADP-forming) | L-Glutamate + ATP + Dihydropteroate → Dihydrofolate + H+ + ADP + Phosphate | cytosol | 6.3.2.12, 6.3.2.17 | peg_2218 | -
2-Amino-4-hydroxy-6-hydroxymethyl-7,8-dihydropteridine:4- | ABEE + 6-hydroxymethyl dihydropterin ⇌ H2O + Dihydropteroate | cytosol | 2.5.1.15 | peg_830 | -
chorismate:L-glutamine aminotransferase | Chorismate + L-Glutamine ⇌ ADC + L-Glutamate | cytosol | 2.6.1.85 | peg_1860 or peg_4172 | -
Tetrahydrofolate:L-glutamate gamma-ligase (ADP-forming) | L-Glutamate + ATP + Tetrahydrofolate → H+ + ADP + THF-L-glutamate + Phosphate | cytosol | 6.3.2.17 | peg_2218 | -
4-amino-4-deoxychorismate pyruvate-lyase | ADC → ABEE + H+ + Pyruvate | cytosol | 4.1.3.38 | peg_4412 | -

Genes: peg_4775, peg_1816, peg_948, peg_4412, peg_4267, peg_4740, peg_4268, peg_2218, peg_1860, peg_4172, peg_830, GAP

Subsystem: Folate biosynthesis